AGORA2 Acinetobacter baumannii AB5711: Citric acid cycle
Organism: Acinetobacter baumannii AB5711
19 reactions and 22 genes.

reaction | equation | compartment | EC | gene rule | PMID
SUCD4: succinate dehyrdogenase | FADH2 + Ubiquinone-8 <=> FAD + Ubiquinol-8 | cytosol | 1.3.99.1 | (H021_RS0109850 and H021_RS0109845) or H021_RS0109835 or H021_RS0109840 | -
3CARLPDH: 3-Carboxy-1-hydroxypropyl-ThPP:lipoamide | 3-Carboxy-1-hydroxypropyl-ThPP + lipoamide <=> S-Succinyldihydrolipoamide + Thiamine diphosphate | cytosol | 1.2.4.2 | 1116236.3.1851_11.peg or 1116236.3.1852_12.peg or 1116236.3.1853_13.peg | -
r0163c: 2-oxoglutarate dehydrogenase | 2-Oxoglutarate + H+ + Thiamine diphosphate => 3-Carboxy-1-hydroxypropyl-ThPP + CO2 | cytosol | 1.2.4.2 | 1116236.3.1851_11.peg or 1116236.3.1852_12.peg or 1116236.3.1853_13.peg | -
ACONTa: aconitase (half-reaction A, Citrate hydro-lyase) | Citrate <=> cis-Aconitate + H2O | cytosol | 4.2.1.3 | H021_RS0113315 or (H021_RS0101800 and H021_RS0113315) | -
ACONTb: aconitase (half-reaction B, Isocitrate hydro-lyase) | cis-Aconitate + H2O <=> Isocitrate | cytosol | 4.2.1.3 | H021_RS0113315 or (H021_RS0101800 and H021_RS0113315) | -
ICDHy: Isocitrate Dehydrogenase (NADP) | Isocitrate + NADP+ => 2-Oxoglutarate + CO2 + NADPH | cytosol | 1.1.1.42 | 1116236.3.2044_10.peg or 1116236.3.2044_10.peg or 1116236.3.2046_7.peg | -
ICL: Isocitrate lyase | Isocitrate => glyoxylate + Succinate | cytosol | 4.1.3.1 | 1116236.3.1026_41.peg | -
SUCD1i: succinate dehydrogenase | FAD + Succinate => FADH2 + Fumarate | cytosol | - | - | -
FRD7: fumarate reductase | Fumarate + Ubiquinol-8 => Ubiquinone-8 + Succinate | cytosol | 1.3.99.1 | - | -
SUCDi: succinate dehydrogenase (irreversible) | Ubiquinone-8 + Succinate => Fumarate + Ubiquinol-8 | cytosol | 1.3.5.2 | 1116236.3.1847_29.peg or 1116236.3.1848_33.peg | -
FUM: Fumarase | Fumarate + H2O <=> L-malate | cytosol | 4.2.1.2 | 1116236.3.263_34.peg or 1116236.3.3706_36.peg | -
MALFADOi: (S)-Malate:FAD oxidoreductase, irreversible | FAD + L-malate => FADH2 + Oxaloacetate | cytosol | - | H021_RS0105050 | -
CS: citrate synthase | Acetyl-CoA + H2O + Oxaloacetate => Citrate + CoA + H+ | cytosol | 2.3.3.1, 2.3.3.16, 2.3.3.3 | - | -
OAASr: Oxaloacetate synthase, reversible | Citrate + CoA + H+ <=> Acetyl-CoA + H2O + Oxaloacetate | cytosol | 2.3.3.1, 2.3.3.3, 4.1.3.7 | 1116236.3.1846.peg | -
MDH: Malate Dehydrogenase | L-malate + NAD+ <=> H+ + NADH + Oxaloacetate | cytosol | 1.1.1.299, 1.1.1.37 | 1116236.3.848_38.peg | -
ME1: malic enzyme (NAD) | L-malate + NAD+ => CO2 + NADH + Pyruvate | cytosol | 1.1.1.38 | H021_RS0100655 | -
SUCDimq: succinate dehydrogenase (irreversible) (menaquinone8) | Menaquinone 8 + Succinate => Fumarate + Menaquinol 8 | cytosol | - | 1116236.3.1847_29.peg or 1116236.3.1848_33.peg | -
SUCOAS: succinyl-CoA synthetase (ADP-forming) | ATP + CoA + Succinate <=> ADP + phosphate + Succinyl-CoA | cytosol | 6.2.1.5 | 1116236.3.1854_21.peg or 1116236.3.1855_20.peg | -
r0556ci: succinyl-CoA:enzyme N6-(dihydrolipoyl)lysine S-succinyltransferase, irreversible | dihydrolipoamide + Succinyl-CoA => S-Succinyldihydrolipoamide + CoA | cytosol | - | 1116236.3.1851_11.peg or 1116236.3.1852_12.peg or 1116236.3.1853_13.peg | -